59620.0 (lanl/friendlyNets): Glycine, serine and threonine metabolism
Organism: uncultured Clostridium sp.
20 reactions and 46 genes.
The model file names no subsystems; reactions are grouped by the subsystem or pathway that their identifiers have in BiGG, VMH, KEGG or MetaCyc, so a group may be only a fragment of its pathway.

- ATP + L-Aspartate <-> 4-Phospho-L-aspartate + ADP in the cytosol. ATP:L-aspartate 4-phosphotransferase (EC 2.7.2.4), encoded by SCJ99508.1 or SCK03017.1 or SCK00421.1 or SCJ98854.1.
- NADPH + H+ + 4-Phospho-L-aspartate -> NADP + Phosphate + L-Aspartate4-semialdehyde in the cytosol. L-Aspartate-4-semialdehyde:NADP+ oxidoreductase (phosphorylating) (EC 1.2.1.11), encoded by SCJ98869.1 or SCK01319.1 or SCK04675.1.
- L-Homoserine + NAD <-> NADH + H+ + L-Aspartate4-semialdehyde in the cytosol. L-Homoserine:NAD+ oxidoreductase (EC 1.1.1.3), encoded by SCJ67168.1 or SCK04250.1 or SCJ99511.1.
- NADP + L-Homoserine <-> NADPH + H+ + L-Aspartate4-semialdehyde in the cytosol. L-Homoserine:NADP+ oxidoreductase (EC 1.1.1.3), encoded by SCJ67168.1 or SCK04250.1 or SCJ99511.1.
- Glycerate + ATP -> 3-Phosphoglycerate + ADP + H+ in the cytosol. ATP:(R)-glycerate 3-phosphotransferase (EC 2.7.1.31), encoded by SCJ89427.1 or SCJ99900.1 or SCJ91504.1 or SCK04656.1 or SCK02228.1 or SCJ99878.1.
- NAD + 3-Phosphoglycerate <-> 3-Phosphonooxypyruvate + NADH + H+ in the cytosol. 3-Phospho-D-glycerate:NAD+ 2-oxidoreductase (EC 1.1.1.95), encoded by SCK03303.1 or SCK02163.1 or SCK04139.1 or SCJ99661.1.
- 2-Oxoglutarate + phosphoserine <-> L-Glutamate + 3-Phosphonooxypyruvate in the cytosol. 3-Phosphoserine:2-oxoglutarate aminotransferase (EC 2.6.1.52), encoded by SCK04138.1.
- ATP + L-Homoserine -> O-Phospho-L-homoserine + ADP + H+ in the cytosol. ATP:L-homoserine O-phosphotransferase (EC 2.7.1.39), encoded by SCK04249.1 or SCJ98527.1.
- H2O + O-Phospho-L-homoserine -> Phosphate + L-Threonine in the cytosol. O-phospho-L-homoserine phosphate-lyase (adding water;L-threonine-forming) (EC 4.2.3.1, 4.2.99.2), encoded by SCK03641.1 or SCK04248.1.
- L-Threonine -> 2-Oxobutyrate + NH3 in the cytosol. L-threonine ammonia-lyase (2-oxobutanoate-forming) (EC 4.3.1.19), encoded by SCK03820.1 or SCK04640.1.
- NAD + L-Threonine <-> L-2-Amino-acetoacetate + NADH + H+ in the cytosol. L-Threonine:NAD+ oxidoreductase (EC 1.1.1.103), encoded by SCJ35893.1 or SCK00049.1.
- L-Threonine <-> Glycine + Acetaldehyde in the cytosol. L-threonine acetaldehyde-lyase (glycine-forming) (EC 4.1.2.5), encoded by SCJ84606.1.
- H2O + Glycine + 5-10-Methylenetetrahydrofolate <-> Tetrahydrofolate + L-Serine in the cytosol. 5,10-Methylenetetrahydrofolate:glycine hydroxymethyltransferase (EC 2.1.2.1), encoded by SCK04025.1.
- L-Serine -> Pyruvate + NH3 in the cytosol. L-serine ammonia-lyase (EC 4.2.1.13, 4.3.1.17, 4.3.1.19), encoded by ((SCK03982.1 or SCI98220.1 or SCI91090.1) and (SCI91124.1 or SCI98256.1 or SCK03981.1)) or SCK03820.1 or SCK04640.1.
- Pyruvate + L-Serine <-> Hydroxypyruvate + L-Alanine in the cytosol. L-Serine:pyruvate aminotransferase (EC 2.6.1.51), encoded by SCJ93548.1 or SCK02161.1.
- L-Serine + Indoleglycerol phosphate -> H2O + L-Tryptophan + Glyceraldehyde3-phosphate in the cytosol. L-serine hydro-lyase [adding 1-C-(indol-3-yl)glycerol 3-phosphate; L-tryptophan and glyceraldehyde-3-phosphate-forming] (EC 4.2.1.20), encoded by SCJ80367.1 and SCJ80382.1.
- L-Serine + Homocysteine -> H2O + (2R)-2-azaniumyl-4-{[(2R)-2-azaniumyl-2-carboxylatoethyl]sulfanyl}butanoate in the cytosol. L-serine hydro-lyase (adding homocysteine; L-cystathionine-forming) (EC 4.2.1.22), no gene assigned.
- L-Allothreonine <-> Glycine + Acetaldehyde in the cytosol. L-Allothreonine acetaldehyde-lyase (EC 4.1.2.48, 4.1.2.49, 4.1.2.5), encoded by SCJ84606.1.
- phosphoserine + H2O -> Phosphate + L-Serine in the cytosol. O-phospho-L-serine phosphohydrolase (EC 3.1.3.3), encoded by SCI77707.1 or SCK02999.1.
- NAD + Choline <-> Betaine aldehyde + NADH + H+ in the cytosol. choline dehydrogenase (EC 1.1.1.1), encoded by SCJ98470.1 or SCJ96879.1 or SCK03595.1.